L-isoleucine biosynthesis I (from threonine) in Hyphomicrobium nitrativorans
Subsystem of Hyphomicrobium-nitrativorans (paromita98/RECONSTRUCTION-OF-GENOME-SCALE-METABOLIC-MODEL), a genome-scale metabolic model of Hyphomicrobium nitrativorans. It holds 23 reactions and 6 genes.

1. L-serine ammonia-lyase, EC 4.3.1.17, 4.2.1.13
   L-Serine => Pyruvate + NH3  (cytosol)

2. pyruvate:pyruvate acetaldehydetransferase (decarboxylating), EC 2.2.1.6, 4.1.3.18
   2 Pyruvate + H+ => CO2 + ALCTT  (cytosol)
   Genes: NC_022997_1_2805689_2803992

3. 2-Acetolactate pyruvate-lyase (carboxylating), EC 2.2.1.6, 4.1.3.18
   ALCTT + TPP <=> Pyruvate + 2-Hydroxyethyl-ThPP  (cytosol)
   Genes: NC_022997_1_2805689_2803992

4. pyruvate:thiamin diphosphate acetaldehydetransferase (decarboxylating), EC 1.2.4.1
   Pyruvate + H+ + TPP => CO2 + 2-Hydroxyethyl-ThPP  (cytosol)
   Genes: (NC_022997_1_2274862_2275782 or NC_022997_1_304449_306038) and NC_022997_1_2805689_2803992

5. (S)-2-Aceto-2-hydroxybutanoate pyruvate-lyase (carboxylating), EC 2.2.1.6, 4.1.3.18
   2-Hydroxyethyl-ThPP + 2-Oxobutyrate <=> TPP + 2-Aceto-2-hydroxybutanoate  (cytosol)
   Genes: NC_022997_1_2805689_2803992

6. (S)-2-Acetolactate pyruvate-lyase (carboxylating), EC 2.2.1.6, 4.1.3.18
   TPP + (2S)-2-hydroxy-2-methyl-3-oxobutanoate <=> Pyruvate + 2-Hydroxyethyl-ThPP  (cytosol)
   Genes: NC_022997_1_2805689_2803992

7. pyruvate:2-oxobutanoate acetaldehydetransferase (decarboxylating), EC 2.2.1.6, 4.1.3.18
   Pyruvate + H+ + 2-Oxobutyrate => CO2 + 2-Aceto-2-hydroxybutanoate  (cytosol)
   Genes: NC_022997_1_2805689_2803992

8. (S)-2-Aceto-2-hydroxybutanoate:NADP+ oxidoreductase (isomerizing), EC 1.1.1.86, 1.1.1.89
   2-Aceto-2-hydroxybutanoate <=> (R)-3-Hydroxy-3-methyl-2-oxopentanoate  (cytosol)
   Genes: NC_022997_1_2802045_2801029

9. (R)-2,3-Dihydroxy-3-methylpentanoate:NADP+ oxidoreductase (isomerizing), EC 1.1.1.86, 1.1.1.89
   NADP + 2,3-Dihydroxy-3-methylvalerate <=> H+ + NADPH + (R)-3-Hydroxy-3-methyl-2-oxopentanoate  (cytosol)
   Genes: NC_022997_1_2802045_2801029

10. ketol-acid reductoisomerase (2-Acetolactate), EC 1.1.1.86, 1.1.1.89
   H+ + NADPH + 2-Aceto-2-hydroxybutanoate <=> NADP + 2,3-Dihydroxy-3-methylvalerate  (cytosol)
   Genes: NC_022997_1_2802045_2801029

11. (R)-2,3-Dihydroxy-3-methylpentanoate hydro-lyase, EC 4.2.1.9
   2,3-Dihydroxy-3-methylvalerate => H2O + 3MOP  (cytosol)
   Genes: NC_022997_1_1976921_1978561

12. L-Isoleucine:2-oxoglutarate aminotransferase, EC 2.6.1.42
   2-Oxoglutarate + L-Isoleucine <=> L-Glutamate + 3MOP  (cytosol)
   Genes: NC_022997_1_3575948_3575118

13. L-Leucine:2-oxoglutarate aminotransferase, EC 2.6.1.42
   2-Oxoglutarate + L-Leucine <=> L-Glutamate + 4MOP  (cytosol)
   Genes: NC_022997_1_3575948_3575118

14. L-Valine:2-oxoglutarate aminotransferase, EC 2.6.1.42
   2-Oxoglutarate + L-Valine <=> L-Glutamate + 3-Methyl-2-oxobutanoate  (cytosol)
   Genes: NC_022997_1_3575948_3575118

15. dihydroxy-acid dehydratase (2,3-dihydroxy-3-methylpentanoate), EC 4.2.1.9
   2,3-Dihydroxy-3-methylvalerate => H2O + (R)-2-Oxo-3-methylpentanoate  (cytosol)
   Genes: NC_022997_1_1976921_1978561

16. pyruvate:pyruvate acetaldehydetransferase (decarboxylating), EC 2.2.1.6, 4.1.3.18
   2 Pyruvate + H+ => CO2 + (2S)-2-hydroxy-2-methyl-3-oxobutanoate  (cytosol)
   Genes: NC_022997_1_2805689_2803992

17. (R)-2,3-Dihydroxy-3-methylbutanoate:NADP+ oxidoreductase (isomerizing), EC 1.1.1.86, 1.1.1.89
   NADP + (2R)-2,3-dihydroxy-3-methylbutanoate <=> H+ + NADPH + (2S)-2-hydroxy-2-methyl-3-oxobutanoate  (cytosol)
   Genes: NC_022997_1_2802045_2801029

18. (S)-2-Acetolactate methylmutase, EC 1.1.1.86, 1.1.1.89
   (2S)-2-hydroxy-2-methyl-3-oxobutanoate <=> 2-Oxo-3-hydroxyisovalerate  (cytosol)
   Genes: NC_022997_1_2802045_2801029

19. (R)-2,3-Dihydroxy-3-methylbutanoate:NADP+ oxidoreductase (isomerizing), EC 1.1.1.86, 1.1.1.89
   NADP + 2,3-Dihydroxy-isovalerate <=> H+ + NADPH + 2-Oxo-3-hydroxyisovalerate  (cytosol)
   Genes: NC_022997_1_2802045_2801029

20. 2,3-Dihydroxy-3-methylbutanoate:NADP+ oxidoreductase (isomerizing), EC 1.1.1.86, 1.1.1.89
   ALCTT + H+ + NADPH => NADP + 2,3-Dihydroxy-isovalerate  (cytosol)
   Genes: NC_022997_1_2802045_2801029

21. 2,3-Dihydroxy-3-methylbutanoate hydro-lyase, EC 4.2.1.9
   2,3-Dihydroxy-isovalerate => H2O + 3-Methyl-2-oxobutanoate  (cytosol)
   Genes: NC_022997_1_1976921_1978561

22. L-threonine ammonia-lyase (2-oxobutanoate-forming), EC 4.3.1.19, 4.2.1.16
   L-Threonine => NH3 + 2-Oxobutyrate  (cytosol)

23. (R)-2,3-Dihydroxy-3-methylbutanoate hydro-lyase, EC 4.2.1.9
   (2R)-2,3-dihydroxy-3-methylbutanoate => H2O + 3-Methyl-2-oxobutanoate  (cytosol)
   Genes: NC_022997_1_1976921_1978561